One subsystem of Prevotella copri CB7 DSM 18205 (maitevs/proyecto_redes), a genome-scale metabolic model of Segatella copri DSM 18205: 3 reactions and 4 genes.
The model file names no subsystems; reactions are grouped by the subsystem or pathway that their identifiers have in BiGG, VMH, KEGG or MetaCyc, so a group may be only a fragment of its pathway.

reaction | equation | compartment | EC | gene rule | PMID
4-hydroxy-3-methylbut-2-enyl diphosphate reductase (NADP), reversible | 2 Proton + Nicotinamide adenine dinucleotide phosphate - reduced + 1-hydroxy-2-methyl-2-(E)-butenyl 4-diphosphate <-> Water + Nicotinamide adenine dinucleotide phosphate + Dimethylallyl diphosphate | cytosol | - | 537011_5_peg_290 or 537011_5_peg_4019 | -
1-deoxy-D-xylulose reductoisomerase, reversible | 1-deoxy-D-xylulose 5-phosphate + Proton + Nicotinamide adenine dinucleotide phosphate - reduced <-> 2-C-methyl-D-erythritol 4-phosphate + Nicotinamide adenine dinucleotide phosphate | cytosol | - | 537011_5_peg_1646 or 537011_5_peg_4167 | -
Isopentenyl-diphosphateNAD(P)+ oxidoreductase | Proton + 1-hydroxy-2-methyl-2-(E)-butenyl 4-diphosphate + Nicotinamide adenine dinucleotide phosphate - reduced -> Water + Isopentenyl diphosphate + Nicotinamide adenine dinucleotide phosphate | cytosol | - | 537011_5_peg_290 or 537011_5_peg_4019 | -

Subsystem: Terpenoid backbone biosynthesis